Path2Models BMID000000141037: Pyruvate metabolism
Organism: Acidothermus cellulolyticus (strain ATCC 43068 / 11B)
37 reactions and 56 genes.
The model assigns no subsystems; reactions are grouped by the KEGG pathway of their KEGG reaction, so a group may be only a fragment of its pathway. Arrows are two-way because the pipeline did not curate directions.

1. Acetyl-CoA:acetyl-CoA C-acetyltransferase (MNXR341_i), EC 2.3.1.16, 2.3.1.9
   CoA + acetoacetyl-CoA(4-) <=> 2 acetyl-CoA(4-)  (intracellular)
   Genes: Acel_0626 or Acel_0672

2. acetyl-CoA:enzyme N6-(dihydrolipoyl)lysine S-acetyltransferase (MNXR15075_i), EC 2.3.1.12
   dihydrolipoylprotein + acetyl-CoA(4-) <=> CoA + [Dihydrolipoyllysine-residue acetyltransferase] S-acetyldihydrolipoyllysine  (intracellular)
   Genes: Acel_0031 or Acel_0588 or Acel_0032 or Acel_0033 or Acel_0394 or Acel_0589 or Acel_0590 or Acel_0936 or Acel_1046 or Acel_0700 or Acel_0701 or Acel_0702

3. R03270 (MNXR59470_i), EC 1.2.4.1
   H(+) + [Dihydrolipoyllysine-residue acetyltransferase] S-acetyldihydrolipoyllysine + Thiamine diphosphate <=> 2-Hydroxyethyl-ThPP + Enzyme N6-(lipoyl)lysine  (intracellular)
   Genes: Acel_0032 or Acel_0033 or Acel_0589 or Acel_0590 or Acel_1046 or Acel_0031 or Acel_0394 or Acel_0588 or Acel_0936 or Acel_0700 or Acel_0701 or Acel_0702

4. pyruvate:thiamin diphosphate acetaldehydetransferase (decarboxylating) (MNXR59103_i), EC 1.2.4.1, 2.2.1.6, 4.1.1.1
   H(+) + H(+) + pyruvate + Thiamine diphosphate <=> CO(2) + 2-Hydroxyethyl-ThPP  (intracellular)
   Genes: Acel_0032 or Acel_0033 or Acel_0589 or Acel_0590 or Acel_1046 or Acel_0706 or Acel_0707 or Acel_0031 or Acel_0394 or Acel_0588 or Acel_0936 or Acel_0700 or Acel_0701 or Acel_0702 or MetaCyc_GIXW_36_MONOMER or MetaCyc_GIXW_603_MONOMER or MetaCyc_GIXW_1070_MONOMER

5. pyruvate:ferredoxin 2-oxidoreductase (CoA-acetylating) (MNXR56605_i), EC 1.2.7.-, 1.2.7.1
   H(+) + CO(2) + reduced ferredoxin + acetyl-CoA(4-) <=> CoA + oxidized ferredoxin + pyruvate  (intracellular)
   Genes: Acel_0700 or Acel_0701 or Acel_0702 or Acel_0031 or Acel_0032 or Acel_0033 or Acel_0394 or Acel_0588 or Acel_0589 or Acel_0590 or Acel_0936 or Acel_1046 or MetaCyc_GIXW_714_MONOMER or MetaCyc_GIXW_715_MONOMER or MetaCyc_GIXW_716_MONOMER

6. ATP:pyruvate 2-O-phosphotransferase (MNXR4545_i), EC 2.7.1.40
   pyruvate + ATP <=> H(+) + ADP + phosphoenolpyruvate  (intracellular)
   Genes: Acel_1080 or Acel_0747 or MetaCyc_GIXW_1104_MONOMER

7. phosphate:oxaloacetate carboxy-lyase (adding phosphate;phosphoenolpyruvate-forming) (MNXR4381_i), EC 4.1.1.31
   H(+) + oxaloacetate + phosphate <=> CO(2) + H2O + phosphoenolpyruvate  (intracellular)
   Genes: Acel_0397

8. (S)-malate:NAD+ oxidoreductase (decarboxylating) (MNXR3470_i), EC 1.1.1.38, 1.1.1.39, 1.1.1.40, 4.1.1.3
   NAD(+) + (S)-malate <=> NADH(2-) + CO(2) + pyruvate  (intracellular)
   Genes: Acel_1647 or MetaCyc_GIXW_1684_MONOMER

9. ATP:oxaloacetate carboxy-lyase (transphosphorylating;phosphoenolpyruvate-forming) (MNXR4383_i), EC 4.1.1.49
   CO(2) + ADP + phosphoenolpyruvate <=> ATP + oxaloacetate  (intracellular)
   Genes: Acel_0397

10. (S)-malate:NAD+ oxidoreductase (MNXR3464_i), EC 1.1.1.299, 1.1.1.37, 1.1.1.38
   H(+) + NADH(2-) + oxaloacetate <=> NAD(+) + (S)-malate  (intracellular)
   Genes: Acel_0387 or MetaCyc_GIXW_399_MONOMER

11. (S)-malate hydro-lyase (fumarate-forming) (MNXR2338_i), EC 4.2.1.2
   H2O + fumarate(2-) <=> (S)-malate  (intracellular)
   Genes: Acel_1879 or MetaCyc_GIXW_1920_MONOMER

12. (S)-malate:NADP+ oxidoreductase (MNXR3468_i), EC 1.1.1.299, 1.1.1.82
   H(+) + oxaloacetate + NADPH <=> NADP(+) + (S)-malate  (intracellular)
   Genes: Acel_0387

13. (S)-Malate:NADP+ oxidoreductase(oxaloacetate-decarboxylating) (MNXR3471_i), EC 1.1.1.38, 1.1.1.39, 1.1.1.40, 4.1.1.3
   CO(2) + pyruvate + NADPH <=> NADP(+) + (S)-malate  (intracellular)
   Genes: MetaCyc_GIXW_1684_MONOMER

14. acetyl-CoA:glyoxylate C-acetyltransferase (thioester-hydrolysing, carboxymethyl-forming) (MNXR3388_i), EC 2.3.3.9, 4.1.3.2
   H2O + acetyl-CoA(4-) + glyoxylate <=> H(+) + CoA + (S)-malate  (intracellular)

15. Acetaldehyde:NADP+ oxidoreductase (MNXR658_i), EC 1.2.1.3, 1.2.1.4, 1.2.1.5
   H2O + NADP(+) + acetaldehyde <=> 2 H(+) + acetate + NADPH  (intracellular)
   Genes: Acel_0437

16. Acetaldehyde:NAD+ oxidoreductase (MNXR657_i), EC 1.17.1.4, 1.2.1.18, 1.2.1.19, 1.2.1.21, 1.2.1.22, 1.2.1.24, 1.2.1.28, 1.2.1.3, 1.2.1.31, 1.2.1.32, 1.2.1.36, 1.2.1.39, 1.2.1.41, 1.2.1.46, 1.2.1.47, 1.2.1.48, 1.2.1.5, 1.2.1.69, 1.2.1.8, 1.5.1.12
   H2O + acetaldehyde + NAD(+) <=> 2 H(+) + NADH(2-) + acetate  (intracellular)
   Genes: Acel_0437 or MetaCyc_GIXW_449_MONOMER or MetaCyc_GIXW_1117_MONOMER or MetaCyc_GIXW_1315_MONOMER

17. ATP:acetate phosphotransferase (MNXR390_i), EC 2.7.2.1, 2.7.2.15
   acetyl phosphate(2-) + ADP <=> acetate + ATP  (intracellular)
   Genes: Acel_0522 or MetaCyc_GIXW_535_MONOMER

18. ATP:acetate adenylyltransferase (MNXR56306_i), EC 6.2.1.1
   H(+) + acetate + ATP <=> diphosphate(3-) + acetyl AMP  (intracellular)
   Genes: Acel_1068 or Acel_1984

19. acetyl adenylate:CoA acetyltransferase (MNXR56276_i), EC 6.2.1.1
   H(+) + AMP + acetyl-CoA(4-) <=> CoA + acetyl AMP  (intracellular)
   Genes: Acel_1068 or Acel_1984

20. ATP:pyruvate,phosphate phosphotransferase (MNXR4389_i), EC 2.7.9.1
   pyruvate + ATP + phosphate <=> H(+) + diphosphate(3-) + AMP + phosphoenolpyruvate  (intracellular)
   Genes: Acel_0801 or MetaCyc_GIXW_818_MONOMER

21. NTP:pyruvate O2-phosphotransferase (MNXR15015_i), EC 2.7.1.40
   pyruvate + ribonucleoside triphosphate <=> ribonucleoside diphosphate + phosphoenolpyruvate  (intracellular)
   Genes: Acel_1080

22. GTP:oxaloacetate carboxy-lyase (adding GTP;phosphoenolpyruvate-forming) (MNXR55831_i), EC 4.1.1.32
   H(+) + oxaloacetate + GTP <=> CO(2) + GDP(2-) + phosphoenolpyruvate  (intracellular)
   Genes: Acel_0397

23. ITP:oxaloacetate carboxy-lyase (adding ITP; phosphoenolpyruvate-forming) (MNXR57656_i), EC 4.1.1.32, 4.1.1.49
   H(+) + CO(2) + phosphoenolpyruvate + IDP <=> ITP(3-) + oxaloacetate  (intracellular)
   Genes: Acel_0397

24. Pyruvate:carbon-dioxide ligase (ADP-forming) (MNXR4112_i), EC 6.4.1.1
   pyruvate + ATP + bicarbonate <=> H(+) + oxaloacetate + ADP + phosphate  (intracellular)

25. ATP:pyruvate,water phosphotransferase (MNXR4414_i), EC 2.7.9.2
   H2O + pyruvate + ATP <=> 2 H(+) + AMP + phosphoenolpyruvate + phosphate  (intracellular)
   Genes: Acel_1080 or MetaCyc_GIXW_818_MONOMER

26. diphosphate:acetate phosphotransferase (MNXR8294_i), EC 2.7.2.12
   acetyl phosphate(2-) + phosphate <=> diphosphate(3-) + acetate  (intracellular)
   Genes: Acel_0522

27. Acetyl phosphate phosphohydrolase (MNXR461_i), EC 3.6.1.7
   H2O + acetyl phosphate(2-) <=> H(+) + acetate + phosphate  (intracellular)
   Genes: Acel_1572

28. Acetate:CoA ligase (ADP-forming) (MNXR9724_i), EC 6.2.1.13
   CoA + acetate + ATP <=> acetyl-CoA(4-) + ADP + phosphate  (intracellular)
   Genes: Acel_1068 or Acel_1984 or MetaCyc_GIXW_533_MONOMER

29. acetyl-CoA:3-methyl-2-oxobutanoate C-acetyltransferase (thioester-hydrolysing, carboxymethyl-forming) (MNXR3135_i), EC 2.3.3.13, 4.1.3.12
   H2O + acetyl-CoA(4-) + 3-methyl-2-oxobutanoate <=> H(+) + CoA + (2S)-2-isopropylmalate(2-)  (intracellular)
   Genes: Acel_0712 or Acel_0794 or MetaCyc_GIXW_726_MONOMER or MetaCyc_GIXW_811_MONOMER

30. Acetyl-CoA:carbon-dioxide ligase (ADP-forming) (MNXR358_i), EC 6.4.1.2
   H(+) + malonyl-CoA(5-) + ADP + phosphate <=> acetyl-CoA(4-) + ATP + bicarbonate  (intracellular)
   Genes: Acel_0548

31. Acetyl-CoA:formate C-acetyltransferase (MNXR4175_i), EC 1.97.1.4, 2.3.1.54
   CoA + pyruvate <=> acetyl-CoA(4-) + formate  (intracellular)
   Genes: Acel_0031 or Acel_0032 or Acel_0033 or Acel_0394 or Acel_0588 or Acel_0589 or Acel_0590 or Acel_0700 or Acel_0701 or Acel_0702 or Acel_0936 or Acel_1046

32. acetaldehyde:NAD+ oxidoreductase (CoA-acetylating) (MNXR353_i), EC 1.2.1.10
   H(+) + NADH(2-) + acetyl-CoA(4-) <=> CoA + acetaldehyde + NAD(+)  (intracellular)
   Genes: MetaCyc_GIXW_449_MONOMER or MetaCyc_GIXW_1117_MONOMER or MetaCyc_GIXW_1315_MONOMER

33. enzyme N6-(dihydrolipoyl)lysine:NAD+ oxidoreductase (MNXR60456_i), EC 1.8.1.4
   H(+) + NADH(2-) + Enzyme N6-(lipoyl)lysine <=> dihydrolipoylprotein + NAD(+)  (intracellular)
   Genes: Acel_0394 or Acel_0936 or Acel_0283 or Acel_0284 or Acel_0586 or Acel_0935 or Acel_0031 or Acel_0032 or Acel_0033 or Acel_0588 or Acel_0589 or Acel_0590 or Acel_1046 or Acel_0700 or Acel_0701 or Acel_0702

34. (S)-Lactate:NAD+ oxidoreductase (MNXR3215_i), EC 1.1.1.27
   H(+) + NADH(2-) + pyruvate <=> (S)-lactate + NAD(+)  (intracellular)
   Genes: MetaCyc_GIXW_399_MONOMER

35. (R)-Lactate:NAD+ oxidoreductase (MNXR3212_i), EC 1.1.1.28
   H(+) + NADH(2-) + pyruvate <=> (R)-lactate + NAD(+)  (intracellular)
   Genes: MetaCyc_GIXW_723_MONOMER

36. acetyl-CoA:phosphate acetyltransferase (MNXR4502_i), EC 2.3.1.8
   CoA + acetyl phosphate(2-) <=> acetyl-CoA(4-) + phosphate  (intracellular)

37. Succinate:ubiquinone oxidoreductase (MNXR35686_i), EC 1.3.5.1
   succinate(2-) + Ubiquinone <=> Ubiquinol + fumarate(2-)  (intracellular)
   Genes: Acel_1864 or Acel_1865